Terpenoid backbone biosynthesis in an organism or community that the file does not name
Subsystem of GEM_ADVE_OB3b_sMMO (junwony/OB3b_GEM), a genome-scale metabolic model of an organism or community that the file does not name. It holds 12 reactions and 6 genes.
The model file names no subsystems; reactions are grouped by the subsystem or pathway that their identifiers have in BiGG, VMH, KEGG or MetaCyc, so a group may be only a fragment of its pathway.

1. dimethyallyl diphosphate:NADP+ oxidoreductase (rxn04996_c0), EC 1.17.1.2
   NADPH + H+ + 1-Hydroxy-2-methyl-2-butenyl 4-diphosphate -> H2O + NADP + DMAPP  (cytosol)
   Genes: ADVE02_v2_11435

2. Dimethylallyl-diphosphate:isopentenyl-diphosphate (rxn01213_c0), EC 2.5.1.1
   Isopentenyldiphosphate + DMAPP -> PPi + H+ + Geranyldiphosphate  (cytosol)
   Genes: ADVE02_v2_11653

3. Geranyl-diphosphate:isopentenyl-diphosphate geranyltrans-transferase (rxn01466_c0), EC 2.5.1.10
   Isopentenyldiphosphate + Geranyldiphosphate -> PPi + H+ + Farnesyldiphosphate  (cytosol)
   Genes: ADVE02_v2_11653

4. Undecaprenyl diphosphate synthase (rxn09345_c0), EC 2.5.1.31
   8 Isopentenyldiphosphate + Farnesyldiphosphate <-> 8 PPi + 8 H+ + Bactoprenyl diphosphate  (cytosol)
   Genes: ADVE02_v2_10561

5. (2E,6E)-farnesyl-diphosphate:isopentenyl-diphosphate farnesyltranstransferase (adding 3 isopentenyl units) (rxn13477_c0), EC 2.5.1.83
   3 Isopentenyldiphosphate + Farnesyldiphosphate -> all-trans-Hexaprenyl diphosphate + 3 PPi + 3 H+  (cytosol)

6. 1-Deoxy-D-xylulose-5-phosphate isomeroreductase (rxn03958_c0), EC 1.1.1.267
   NADP + 2-C-methyl-D-erythritol4-phosphate <-> NADPH + H+ + 1-deoxy-D-xylulose5-phosphate  (cytosol)
   Genes: ADVE02_v2_10559

7. 1-hydroxy-2-methyl-2-(E)-butenyl 4-diphosphate reductase (dmpp) (rxn08352_c0), EC 1.17.1.2
   NADH + H+ + 1-Hydroxy-2-methyl-2-butenyl 4-diphosphate -> H2O + NAD + DMAPP  (cytosol)
   Genes: ADVE02_v2_11435

8. isopentenyl-diphosphate:NAD+ oxidoreductase (rxn08756_c0), EC 1.17.1.2
   NADH + H+ + 1-Hydroxy-2-methyl-2-butenyl 4-diphosphate -> H2O + NAD + Isopentenyldiphosphate  (cytosol)
   Genes: ADVE02_v2_11435

9. CTP: 2-C-Methyl-D-erythritol 4-phosphate cytidylyltransferase (rxn03907_c0), EC 2.7.7.60
   CTP + 2-C-methyl-D-erythritol4-phosphate <-> PPi + 4--cytidine5-diphospho-2-C-methyl-D-erythritol  (cytosol)
   Genes: ADVE02_v2_10302

10. ATP:4-(Cytidine 5'-diphospho)-2-C-methyl-D-erythritol 2-phosphotransferase (rxn03908_c0), EC 2.7.1.148
   ATP + 4--cytidine5-diphospho-2-C-methyl-D-erythritol <-> ADP + H+ + 2-phospho-4--cytidine5-diphospho-2-C-methyl-D-erythritol  (cytosol)
   Genes: ADVE02_v2_11100

11. 2-Phospho-4-(cytidine 5'-diphospho)-2-C-methyl-D-erythritol CMP-lyase (cyclizing) (rxn03910_c0), EC 4.6.1.12
   2-phospho-4--cytidine5-diphospho-2-C-methyl-D-erythritol <-> CMP + 2-C-methyl-D-erythritol2-4-cyclodiphosphate  (cytosol)
   Genes: ADVE02_v2_10302

12. isopentenyl-diphosphate:NAD(P)+ oxidoreductase (rxn04113_c0), EC 1.17.1.2
   NADPH + H+ + 1-Hydroxy-2-methyl-2-butenyl 4-diphosphate -> H2O + NADP + Isopentenyldiphosphate  (cytosol)
   Genes: ADVE02_v2_11435

Genes: ADVE02_v2_11435, ADVE02_v2_10559, ADVE02_v2_10302, ADVE02_v2_11100, ADVE02_v2_11653, ADVE02_v2_10561